Cardiolipin Biosynthesis CL(14:0/21:0/21:0/i-24:0) (SMP0202440, PW204133)

Organism: Homo sapiens
Category: Metabolic

Description
Cardiolipin (CL) is an important component of the inner mitochondrial membrane where it constitutes about 20% of the total lipid composition. It is essential for the optimal function of numerous enzymes that are involved in mitochondrial energy metabolism (Wikipedia). Cardiolipin biosynthesis occurs mainly in the mitochondria, but there also exists an alternative synthesis route for CDP-diacylglycerol that takes place in the endoplasmic reticulum. This second route may supplement this pathway. All membrane-localized enzymes are coloured dark green in the image. First, dihydroxyacetone phosphate (or glycerone phosphate) from glycolysis is used by the cytosolic enzyme glycerol-3-phosphate dehydrogenase [NAD(+)] to synthesize sn-glycerol 3-phosphate. Second, the mitochondrial outer membrane enzyme glycerol-3-phosphate acyltransferase esterifies an acyl-group to the sn-1 position of sn-glycerol 3-phosphate to form 1-acyl-sn-glycerol 3-phosphate (lysophosphatidic acid or LPA). Third, the enzyme 1-acyl-sn-glycerol-3-phosphate acyltransferase converts LPA into phosphatidic acid (PA or 1,2-diacyl-sn-glycerol 3-phosphate) by esterifying an acyl-group to the sn-2 position of the glycerol backbone. PA is then transferred to the inner mitochondrial membrane to continue cardiolipin synthesis. Fourth, magnesium-dependent phosphatidate cytidylyltransferase catalyzes the conversion of PA into CDP-diacylglycerol. Fifth, CDP-diacylglycerol--glycerol-3-phosphate 3-phosphatidyltransferase synthesizes phosphatidylglycerophosphate (PGP). Sixth, phosphatidylglycerophosphatase and protein-tyrosine phosphatase dephosphorylates PGP to form phosphatidylglycerol (PG). Last, cardiolipin synthase catalyzes the synthesis of cardiolipin by transferring a phosphatidyl group from a second CDP-diacylglycerol to PG. It requires a divalent metal cation cofactor.

References
PMID 16678169, PMID 21173190, PMID 22409430, PMID 16460752, PMID 24549054, PMID 7772607, PMID 14702039, PMID 17974005